Nitrogen cycle - Novosphingobium sp. EMRT-2
KEGG pathway nor01310
Organism: Novosphingobium sp. EMRT-2 (Prokaryotes > Bacteria > Alphaproteobacteria > Novosphingobium)
Projected from a reference pathway through KEGG orthologs, so not all of it need apply to this organism.
Class: Pathway map

Reactions
  Nitric oxide => Nitrous oxide. 2 Nitric oxide + 2 Ferrocytochrome c + 2 H+ <=> Nitrous oxide + 2 Ferricytochrome c + H2O (R00294, EC 1.7.2.5). Catalysed by nitric oxide reductase subunit B: FA702_22520.
